Citrate cycle (TCA cycle) in an organism or community that the file does not name
Subsystem of Automatically generated model for Zebrafish-Muscle-wt - Zebrafish-Muscle-wt (SimonLammmm/ad-pd-retinoid), a genome-scale metabolic model of an organism or community that the file does not name. It holds 5 reactions.
The model file names no subsystems; reactions are grouped by the subsystem or pathway that their identifiers have in BiGG, VMH, KEGG or MetaCyc, so a group may be only a fragment of its pathway.

1. citrate hydro-lyase (cis-aconitate-forming) [mitochondria], EC 4.2.1.3
   Citrate <=> H2O + Cis-Aconitate  (mitochondrial matrix)

2. isocitrate hydro-lyase (cis-aconitate-forming) [mitochondria], EC 4.2.1.3
   H2O + Cis-Aconitate <=> Isocitrate  (mitochondrial matrix)

3. succinyl-CoA:enzyme N6-(dihydrolipoyl)lysine S-succinyltransferase [mitochondria], EC 2.3.1.61
   Succinyl-CoA + Dihydrolipoamide-E <=> CoA + S-Succinyldihydrolipoamide-E  (mitochondrial matrix)

4. 2-oxoglutarate dehydrogenase E1 component, putative / oxoglutarate decarboxylase, putative / alpha-ketoglutaric dehydrogenase, putative [mitochondria], EC 1.2.4.2
   2-Oxoglutarate + Thiamine diphosphate => CO2 + 3-Carboxy-1-hydroxypropyl-ThPP  (mitochondrial matrix)

5. 2-oxoglutarate dehydrogenase E1 component, putative / oxoglutarate decarboxylase, putative / alpha-ketoglutaric dehydrogenase, putative [mitochondria], EC 1.2.4.2
   3-Carboxy-1-hydroxypropyl-ThPP + Lipoamide-E => Thiamine diphosphate + S-Succinyldihydrolipoamide-E  (mitochondrial matrix)